Lipopolysaccharide biosynthesis - Leptospira interrogans serovar Lai IPAV
KEGG pathway lie00540
Organism: Leptospira interrogans serovar Lai IPAV (Prokaryotes > Bacteria > Spirochaetota > Leptospira)
Derived from the reference map by orthology, which does not show that the pathway is active here.
Class: Metabolism > Glycan biosynthesis and metabolism

[KDO2-lipid A biosynthesis, Raetz pathway, LpxL-LpxM type (module M00060, partly present)]
1. UDP-N-acetyl-alpha-D-glucosamine => UDP-3-O-(3-hydroxytetradecanoyl)-N-acetylglucosamine. (3R)-3-Hydroxytetradecanoyl-[acyl-carrier protein] + UDP-N-acetyl-alpha-D-glucosamine <=> Acyl-carrier protein + UDP-3-O-(3-hydroxytetradecanoyl)-N-acetylglucosamine (R04567, EC 2.3.1.129). Catalysed by UDP-N-acetylglucosamine acyltransferase: lpxA (LIF_A3155).
2. UDP-3-O-(3-hydroxytetradecanoyl)-N-acetylglucosamine => UDP-3-O-(3-hydroxytetradecanoyl)-D-glucosamine. UDP-3-O-(3-hydroxytetradecanoyl)-N-acetylglucosamine + H2O <=> UDP-3-O-(3-hydroxytetradecanoyl)-D-glucosamine + Acetate (R04587, EC 3.5.1.108). Catalysed by UDP-3-O-[3-hydroxymyristoyl] N-acetylglucosamine deacetylase: lpxC (LIF_A1882).
3. UDP-3-O-(3-hydroxytetradecanoyl)-D-glucosamine => UDP-2,3-bis(3-hydroxytetradecanoyl)glucosamine. UDP-3-O-(3-hydroxytetradecanoyl)-D-glucosamine + (3R)-3-Hydroxytetradecanoyl-[acyl-carrier protein] <=> UDP-2,3-bis(3-hydroxytetradecanoyl)glucosamine + Acyl-carrier protein (R04550, EC 2.3.1.191). Catalysed by UDP-3-O-[3-hydroxymyristoyl] glucosamine N-acyltransferase: lpxD (LIF_A0425), lpxD (LIF_A3455).
4. UDP-2,3-bis(3-hydroxytetradecanoyl)glucosamine => Lipid X. UDP-2,3-bis(3-hydroxytetradecanoyl)glucosamine + H2O <=> UMP + Lipid X (R04549, EC 3.6.1.54). Catalysed by UDP-2,3-diacylglucosamine hydrolase: LIF_A0888.
5. UDP-2,3-bis(3-hydroxytetradecanoyl)glucosamine + Lipid X => Lipid A disaccharide. UDP-2,3-bis(3-hydroxytetradecanoyl)glucosamine + Lipid X <=> UDP + Lipid A disaccharide (R04606, EC 2.4.1.182). Catalysed by lipid-A-disaccharide synthase: lpxB (LIF_A0887).
6. Lipid A disaccharide => 2,3,2'3'-Tetrakis(3-hydroxytetradecanoyl)-D-glucosaminyl-1,6-beta-D-glucosamine 1,4'-bisphosphate. ATP + Lipid A disaccharide <=> ADP + 2,3,2'3'-Tetrakis(3-hydroxytetradecanoyl)-D-glucosaminyl-1,6-beta-D-glucosamine 1,4'-bisphosphate (R04657, EC 2.7.1.130). Catalysed by tetraacyldisaccharide 4'-kinase: lpxK (LIF_A2964).
7. 2,3,2'3'-Tetrakis(3-hydroxytetradecanoyl)-D-glucosaminyl-1,6-beta-D-glucosamine 1,4'-bisphosphate => 3-Deoxy-D-manno-octulosonyl-lipid IV(A). 2,3,2'3'-Tetrakis(3-hydroxytetradecanoyl)-D-glucosaminyl-1,6-beta-D-glucosamine 1,4'-bisphosphate + CMP-3-deoxy-D-manno-octulosonate <=> 3-Deoxy-D-manno-octulosonyl-lipid IV(A) + CMP (R04658, EC 2.4.99.12). Catalysed by 3-deoxy-D-manno-octulosonic-acid transferase: kdtA (LIF_A1184).
8. 3-Deoxy-D-manno-octulosonyl-lipid IV(A) => KDO2-lipid IVA. 3-Deoxy-D-manno-octulosonyl-lipid IV(A) + CMP-3-deoxy-D-manno-octulosonate <=> KDO2-lipid IVA + CMP (R05074, EC 2.4.99.13). Catalysed by 3-deoxy-D-manno-octulosonic-acid transferase: kdtA.
9. KDO2-lipid IVA => Lauroyl-KDO2-lipid IV(A). Dodecanoyl-[acyl-carrier protein] + KDO2-lipid IVA <=> Lauroyl-KDO2-lipid IV(A) + Acyl-carrier protein (R05146, EC 2.3.1.241). Catalysed by Kdo2-lipid IVA lauroyltransferase/acyltransferase: htrB (LIF_A3220).
10. Lauroyl-KDO2-lipid IV(A) => KDO2-lipid A. Reaction R05075. No gene is listed for this step.

[Further reactions]
* Octadecanoyl-[acyl-carrier protein] + H. pylori KDO2-lipid IVA <=> Stearoyl-KDO2-lipid IVA + Acyl-carrier protein (R12193, EC 2.3.1.-). Catalysed by Kdo2-lipid IVA lauroyltransferase/acyltransferase: htrB.
* 3-Deoxy-D-manno-octulosonyl-lipid IV(A) + CMP-3-deoxy-D-manno-octulosonate <=> Di[3-deoxy-D-manno-octulosonyl]-lipid IV(A) + CMP (R06285, EC 2.4.99.13). Catalysed by 3-deoxy-D-manno-octulosonic-acid transferase: kdtA.

[Other genes on the map]
* rfaF (LIF_A2198): lipopolysaccharide heptosyltransferase II [K02843; EC 2.4.99.24]
